AGORA2 Escherichia coli 5 2239: Reactions with no subsystem
Organism: Escherichia coli 5 2239
39 reactions and 21 genes.

reaction | equation | compartment | EC | gene rule | PMID
ATP synthase (four protons for one ATP), periplasmatic | ADP [cytosol] + 4 proton [periplasm] + hydrogenphosphate [cytosol] => ATP [cytosol] + Water [cytosol] + 3 proton [cytosol] | several | - | - | -
cytochrome oxidase bd (ubiquinol-8: 2 protons), periplasmatic | 2 proton [cytosol] + 0.5 O2 [cytosol] + Ubiquinol-8 [cytosol] => Water [cytosol] + 2 proton [periplasm] + Ubiquinone-8 [cytosol] | several | - | - | -
formate dehydrogenase (quinone-8: 2 protons), periplasmatic | Formate [cytosol] + 3 proton [cytosol] + Ubiquinone-8 [cytosol] => Carbon dioxide [cytosol] + 2 proton [periplasm] + Ubiquinol-8 [cytosol] | several | - | - | -
FMNH2-dependent monooxygenase | Reduced FMN + Isethionic acid + O2 => FMN + glycolaldehyde + Water + proton + Sulfite | cytosol | 1.14.14.5 | WP_000055981.1 or BD27_RS06995 | -
FMNH2-dependent monooxygenase (methanesulfonate) | Reduced FMN + methanesulfonate + O2 => formaldehyde + FMN + Water + proton + Sulfite | cytosol | 1.14.14.34, 1.14.14.5, 1.14.14. | WP_000055981.1 or BD27_RS06995 | -
FMNH2-dependent monooxygenase (ethanesulfonate) | ethanesulfonate + Reduced FMN + O2 => Acetaldehyde + FMN + Water + proton + Sulfite | cytosol | - | WP_000055981.1 or BD27_RS06995 | -
FMNH2-dependent monooxygenase (butanesulfonate) | butanesulfonate + Reduced FMN + O2 => Butanal + FMN + Water + proton + Sulfite | cytosol | 1.14.14.5 | WP_000055981.1 or BD27_RS06995 | -
FMN-dependent monooxygenase (hexanesulfonate) | Reduced FMN + hexanesulfonate + O2 => FMN + Water + proton + hexanal + Sulfite | cytosol | - | BD27_RS06995 or WP_000055981.1 | -
FMNH2-dependent monooxygenase (sulfoacetate) | Reduced FMN + O2 + sulfoacetate => FMN + glyoxylate + Water + proton + Sulfite | cytosol | - | WP_000055981.1 or BD27_RS06995 | -
Fe2 NAD oxidoreductase | 2 Fe2+ + proton + Nicotinamide adenine dinucleotide <=> 2 Fe3+ + Nicotinamide adenine dinucleotide - reduced | cytosol | - | BD27_RS06330 | -
bio1 | 0.0079397 10-Formyltetrahydrofolate + 0.0079397 2-Demethylmenaquinone 8 + 0.0079397 5-Methyltetrahydrofolate + 0.0079397 acyl carrier protein + 0.0018061 Peptidoglycan polymer (n subunits) + 0.0079397 Adenosylcobalamin + 0.26756 L-alanine + 0.0079397 S-Adenosyl-L-methionine + 0.1934 L-arginine + 0.14833 L-asparagine + 0.14833 L-aspartate + 41.2914 ATP + 0.0079397 calcium(2+) + 0.0079397 Chloride + 0.0085871 cardiolipin (tetraoctadecanoyl, n-C18:0) + 0.0085871 cardiolipin (14-methyl-hexadecanoyl, anteiso-C17) + 0.0085871 cardiolipin (15-methyl-hexadecanoyl, iso-C17) + 0.0079397 Coenzyme A + 0.0079397 Co2+ + 0.025039 core oligosaccharide lipid A + 0.026124 CTP + 0.0079397 Cu2+ + 0.056954 L-cysteine + 0.013356 dATP + 0.013517 dCTP + 0.013517 dGTP + DNA replication + 0.013356 dTTP + 0.0079397 Flavin adenine dinucleotide oxidized + 0.0079397 Fe2+ + 0.0079397 Fe3+ + 0.261 L-glutamine + 0.261 L-glutamate + 0.40933 Glycine + 0.0079397 Reduced glutathione + 0.042403 GTP + 41.257 proton + 0.081948 L-histidine + 0.27043 L-isoleucine + 0.0079397 potassium + 0.02504 KDO(2)-lipid IV(A) with laurate + 0.34746 L-leucine + 0.3237 L-lysine + 0.1135 L-methionine + 0.0079397 magnesium + 0.0079397 Mn2+ + 0.0079397 Menaquinone 8 + 0.0079397 Nicotinamide adenine dinucleotide + 0.0079397 Nicotinamide adenine dinucleotide phosphate + 0.0085871 phosphatidylethanolamine (dioctadecanoyl, n-C18:0) + 0.0085871 Phosphatidylethanolamine (14-methyl-hexadecanoyl, anteiso-C17) + 0.0085871 Phosphatidylethanolamine (15-methyl-hexadecanoyl, iso-C17) + 0.0085871 Phosphatidylglycerol (dioctadecanoyl, n-C18:0) + 0.0085871 Phosphatidylglycerol (14-methyl-hexadecanoyl, anteiso-C17) + 0.0085871 Phosphatidylglycerol (15-methyl-hexadecanoyl, iso-C17) + 0.17619 L-phenylalanine + 0.0079397 Protoheme + 0.16103 L-proline + Protein biosynthesis + 0.0079397 Putrescine + 0.0079397 Pyridoxal 5-phosphate + 0.0079397 Ubiquinone-8 + 0.0079397 Riboflavin + RNA transcription + 0.21675 L-serine + 0.0079397 Siroheme + 0.0079397 sulfate + 0.0079397 Spermidine + 0.0079397 5,6,7,8-Tetrahydrofolate + 0.0079397 Thiamine diphosphate + 0.18684 L-threonine + 0.054496 L-tryptophan + 0.11104 L-tyrosine + 0.0018061 Undecaprenyl diphosphate + 0.028225 UTP + 0.30772 L-valine + 0.0079397 Zinc => 0.0072242 Peptidoglycan polymer (n-1 subunits) + 41.257 ADP + 0.0079397 apoprotein + Produced biomass + 0.0079397 Cobinamide + 0.0079397 5,6-Dimethylbenzimidazole + 45.354 Water + 41.2491 hydrogenphosphate + 0.18489 Diphosphate | cytosol | - | - | -
flavin reductase (NAD) | proton + Nicotinamide adenine dinucleotide - reduced + Riboflavin => Nicotinamide adenine dinucleotide + Reduced riboflavin | cytosol | 1.5.1.36, 1.5.1.41 | BD27_RS04625 | -
frdo | Reduced ferredoxin + Nicotinamide adenine dinucleotide phosphate => Oxidized ferredoxin + proton + Nicotinamide adenine dinucleotide phosphate - reduced | cytosol | 1.18.1.2 | WP_000796310.1 or BD27_RS25820 or WP_001287050.1 | -
hydrogen:ferredoxin oxidoreductase | Reduced ferredoxin => Oxidized ferredoxin + Hydrogen | cytosol | 1.12.7.2 | - | -
hydrogenase (ubiquinone-8: 2 protons), periplasmatic | Hydrogen [cytosol] + 2 proton [cytosol] + Ubiquinone-8 [cytosol] => 2 proton [periplasm] + Ubiquinol-8 [cytosol] | several | - | - | -
Hydrogenase (menaquinone8: 2 protons), periplasmatic | Hydrogen [cytosol] + 2 proton [cytosol] + Menaquinone 8 [cytosol] => 2 proton [periplasm] + Menaquinol 8 [cytosol] | several | - | - | -
Cytochrome oxidase, proton pump (Menaquinol), periplasmatic | 4 proton [cytosol] + Menaquinol 8 [cytosol] + 0.5 O2 [cytosol] => Water [cytosol] + 4 proton [periplasm] + Menaquinone 8 [cytosol] | several | - | - | -
NADH dehydrogenase (menaquinone-8 & 0 protons) | proton + Menaquinone 8 + Nicotinamide adenine dinucleotide - reduced => Menaquinol 8 + Nicotinamide adenine dinucleotide | cytosol | 1.6.5.3 | BD27_RS09135 or WP_001301763.1 | -
cytochrome oxidase bd (menaquinol-8: 2 protons), periplasmatic | 2 proton [cytosol] + Menaquinol 8 [cytosol] + 0.5 O2 [cytosol] => Water [cytosol] + 2 proton [periplasm] + Menaquinone 8 [cytosol] | several | - | - | -
Dimethyl sulfoxide reductase (Menaquinol 8) | Dimethyl sulfoxide + Menaquinol 8 => Dimethyl sulfide + Water + Menaquinone 8 | cytosol | 1.8.5.3 | (BD27_RS06800 or BD27_RS18140) and (BD27_RS18135 or BD27_RS06805) and (BD27_RS18145 or BD27_RS06795) | -
Dimethyl sulfoxide reductase (Menaquinol), periplasmatic | Dimethyl sulfoxide [periplasm] + Menaquinol 8 [cytosol] => Dimethyl sulfide [periplasm] + Water [periplasm] + Menaquinone 8 [cytosol] | several | - | - | -
Ammonia-forming cytochrome c nitrite reductase, periplasmic (Menaquinol), periplasmatic | 2 proton [periplasm] + 3 Menaquinol 8 [cytosol] + Nitrite [periplasm] => 2 Water [periplasm] + 3 Menaquinone 8 [cytosol] + Ammonium [periplasm] | several | - | - | -
Nitrate reductase (Menaquinol-8), periplasmatic | 2 proton [cytosol] + Menaquinol 8 [cytosol] + Nitrate [cytosol] => Water [cytosol] + 2 proton [periplasm] + Menaquinone 8 [cytosol] + Nitrite [cytosol] | several | - | - | -
Cytochrome c nitrite reductase | 6 Ferricytochrome c + 2 Water + Ammonium <=> 6 Ferrocytochrome C + 8 proton + Nitrite | cytosol | 1.7.2.2 | BD27_RS26690 | -
Respiratory nitrate reductase, periplasmic (Menaquinol), periplasmatic | Menaquinol 8 [cytosol] + Nitrate [periplasm] => Water [periplasm] + Menaquinone 8 [cytosol] + Nitrite [periplasm] | several | - | - | -
Ammonia-forming cytochrome c nitrite reductase, periplasmic (Ubiquinol), periplasmatic | 2 proton [periplasm] + Nitrite [periplasm] + 3 Ubiquinol-8 [cytosol] => 2 Water [periplasm] + Ammonium [periplasm] + 3 Ubiquinone-8 [cytosol] | several | - | - | -
Trimethylamine N-oxide reductase (menaquinol 8) | proton + Menaquinol 8 + Trimethylamine N-oxide => Water + Menaquinone 8 + trimethylamine | cytosol | 1.6.6.9 | (BD27_RS06795 or BD27_RS18145) and (BD27_RS06805 or BD27_RS18135) and (BD27_RS06800 or BD27_RS18140) | -
Trimethylamine N-oxide reductase menaquinol 8 (extracellular) irreversible, periplasmatic | proton [periplasm] + Menaquinol 8 [cytosol] + Trimethylamine N-oxide [periplasm] => Water [periplasm] + Menaquinone 8 [cytosol] + trimethylamine [periplasm] | several | - | - | -
Trimethylamine N-oxide reductase demethylmenaquinol 8 (extracellular), periplasmatic | 2-Demethylmenaquinol 8 [cytosol] + proton [periplasm] + Trimethylamine N-oxide [periplasm] <=> 2-Demethylmenaquinone 8 [cytosol] + Water [periplasm] + trimethylamine [periplasm] | several | - | - | -
Hydrogenase (Demethylmenaquinone-8: 2 protons) | 2-Demethylmenaquinone 8 + Hydrogen => 2-Demethylmenaquinol 8 | cytosol | 1.12.99.6 | (BD27_RS07690 or BD27_RS20650) and (BD27_RS20665 or BD27_RS07685) | -
Dimethyl sulfoxide reductase (Demethylmenaquinol 8) | 2-Demethylmenaquinol 8 + Dimethyl sulfoxide => 2-Demethylmenaquinone 8 + Dimethyl sulfide + Water | cytosol | 1.8.5.3 | (BD27_RS18145 or BD27_RS06795) and (BD27_RS06800 or BD27_RS18140) and (BD27_RS06805 or BD27_RS18135) | -
NADH dehydrogenase (demethylmenaquinone-8 & 0 protons) | 2-Demethylmenaquinone 8 + proton + Nicotinamide adenine dinucleotide - reduced => 2-Demethylmenaquinol 8 + Nicotinamide adenine dinucleotide | cytosol | 1.6.5.3 | WP_001301763.1 or BD27_RS09135 | -
Dimethyl sulfoxide reductase (2-demethylmenaquinone), periplasmatic | 2-Demethylmenaquinol 8 [cytosol] + Dimethyl sulfoxide [periplasm] => 2-Demethylmenaquinone 8 [cytosol] + Dimethyl sulfide [periplasm] + Water [periplasm] | several | - | - | -
Trimethylamine N-oxide reductase (demethylmenaquinol 8) | 2-Demethylmenaquinol 8 + proton + Trimethylamine N-oxide => 2-Demethylmenaquinone 8 + Water + trimethylamine | cytosol | 1.6.6.9 | (BD27_RS18145 or BD27_RS06795) and (BD27_RS18135 or BD27_RS06805) and (BD27_RS18140 or BD27_RS06800) | -
NADH dehydrogenase (ubiquinone-8 ) | proton + Nicotinamide adenine dinucleotide - reduced + Ubiquinone-8 => Nicotinamide adenine dinucleotide + Ubiquinol-8 | cytosol | 1.6.5.3 | BD27_RS09135 or WP_001301763.1 | -
NADH dehydrogenase (ubiquinone-8 & 3.5 protons), periplasmatic | 4.5 proton [cytosol] + Nicotinamide adenine dinucleotide - reduced [cytosol] + Ubiquinone-8 [cytosol] => 3.5 proton [periplasm] + Nicotinamide adenine dinucleotide [cytosol] + Ubiquinol-8 [cytosol] | several | - | - | -
Nitrate reductase (Ubiquinol-8), periplasmatic | 2 proton [cytosol] + Nitrate [cytosol] + Ubiquinol-8 [cytosol] => Water [cytosol] + 2 proton [periplasm] + Nitrite [cytosol] + Ubiquinone-8 [cytosol] | several | - | - | -
Respiratory nitrate reductase, periplasmic (Ubiquinol), periplasmatic | Nitrate [periplasm] + Ubiquinol-8 [cytosol] => Water [periplasm] + Nitrite [periplasm] + Ubiquinone-8 [cytosol] | several | - | - | -
sn-glycerol 3-phosphate:quinone oxidoreductase | Glycerol 3-phosphate + Chinone <=> Dihydroxyacetone phosphate + Hydroquinone | cytosol | - | WP_000448121.1 | -

Genes: BD27_RS06800, BD27_RS18140, BD27_RS18135, BD27_RS06805, BD27_RS18145, BD27_RS06795, WP_000055981.1, BD27_RS06995, BD27_RS06330, BD27_RS04625, WP_000796310.1, BD27_RS25820, WP_001287050.1, BD27_RS07690, BD27_RS20650, BD27_RS20665, BD27_RS07685, BD27_RS09135, WP_001301763.1, BD27_RS26690, WP_000448121.1